Roseobacter-litoralis-strain-B14-M9 (27410/27410-2020-group-project-group11_-roseobacter): Putative Transporters
Organism: Roseobacter litoralis
4 reactions and 1 gene.
The model file names no subsystems; reactions are grouped by the subsystem or pathway that their identifiers have in BiGG, VMH, KEGG or MetaCyc, so a group may be only a fragment of its pathway.

- D-Galactarate [extracellular space] + H+ [extracellular space] ⇌ D-Galactarate [cytosol] + H+ [cytosol]. D-galactarte transport via proton symport, reversible, no gene assigned.
- D-Glucarate [extracellular space] + H+ [extracellular space] ⇌ D-Glucarate [cytosol] + H+ [cytosol]. D-glucarate transport via proton symport, reversible, encoded by WP_187432041.1.
- 3-hydroxycinnamic acid [extracellular space] + H+ [extracellular space] ⇌ 3-hydroxycinnamic acid [cytosol] + H+ [cytosol]. 3-hydroxycinnamic acid transport via proton symport, reversible, no gene assigned.
- 3-(3-hydroxy-phenyl)propionate [extracellular space] + H+ [extracellular space] ⇌ 3-(3-hydroxy-phenyl)propionate [cytosol] + H+ [cytosol]. 3-(3-hydroxyphenyl)propionate transport via proton symport, reversible, no gene assigned.